ethylmalonyl-CoA pathway in an organism or community that the file does not name
Subsystem of Rectum.out.p_ctg.gfa.seq.fa.len.linear.fa.bin.721 (ParkinsonLab/ChickenGIT_modeling), a genome-scale metabolic model of an organism or community that the file does not name. It holds 9 reactions and 1 gene.

reaction | equation | compartment | EC | gene rule | PMID
rxn06038_c0: (3R)-3-Hydroxyacyl-CoA:NADP+ oxidoreductase | NADP + (R)-3-Hydroxyacyl-CoA <-> H+ + NADPH + 3-Oxoacyl-CoA | cytosol | 1.1.1.36 | sequence_2_874078_874815 | -
rxn11381_c0: 3_Hydroxybutyryl_CoA_reductase | NAD + M_3_Hydroxybutyryl_CoA <-> 2 H+ + NADH + Acetoacetyl-CoA | cytosol | 1.1.1.36 | sequence_2_874078_874815 | -
rxn01453_c0: (R)-3-Hydroxybutanoyl-CoA:NADP+ oxidoreductase | H+ + NADPH + Acetoacetyl-CoA -> NADP + (R)-3-Hydroxybutanoyl-CoA | cytosol | 1.1.1.36 | sequence_2_874078_874815 | -
rxn03861_c0: (S)-3-Hydroxybutanoyl-CoA:NADP+ oxidoreductase | 2 H+ + NADPH + Acetoacetyl-CoA -> NADP + 3-Hydroxybutanoyl-CoA | cytosol | 1.1.1.36 | sequence_2_874078_874815 | -
rxn12767_c0: (3R)-3-Hydroxyacyl-CoA:NADP+ oxidoreductase | H+ + NADPH + 3-Oxodecanoyl-CoA <-> NADP + (R)-Hydroxydecanoyl-CoA | cytosol | 1.1.1.36 | sequence_2_874078_874815 | -
rxn12768_c0: (R)-Hydroxyacyl-CoA:NADP oxidoreductase | H+ + NADPH + 3-Oxododecanoyl-CoA <-> NADP + (R)-3-Hydroxydodecanoyl-CoA | cytosol | 1.1.1.36 | sequence_2_874078_874815 | -
rxn12769_c0: (3R)-3-Hydroxyacyl-CoA:NADP+ oxidoreductase | H+ + NADPH + 3-Oxotetradecanoyl-CoA <-> NADP + (R)-3-hydroxytetradecanoyl-coa | cytosol | 1.1.1.36 | sequence_2_874078_874815 | -
rxn12770_c0: (3R)-3-Hydroxyacyl-CoA:NADP+ oxidoreductase | H+ + NADPH + 3-Oxohexanoyl-CoA <-> NADP + (R)-Hydroxyhexanoyl-CoA | cytosol | 1.1.1.36 | sequence_2_874078_874815 | -
rxn12771_c0: (3R)-3-Hydroxyacyl-CoA:NADP+ oxidoreductase | H+ + NADPH + 3-Oxooctanoyl-CoA <-> NADP + (R)-Hydroxyoctanoyl-CoA | cytosol | 1.1.1.36 | sequence_2_874078_874815 | -